fwgem Ectocarpus sp6 SP: L-glutamine biosynthesis III
Organism: Ectocarpus
6 reactions and 10 genes.

reaction | equation | compartment | EC | gene rule | PMID
IDH (ambiguous) | D-threo-isocitrate + NADP+ <=> 2-oxoglutarate + CO2 + NADPH | cytosol | - | Ecto_sp6_S_contig49_13071_1 | -
L-glutamate:ferredoxin oxidoreductase (transaminating) | 2-oxoglutarate + L-glutamine + 2 a reduced ferredoxin [iron-sulfur] cluster + 2 H+ => 2 L-glutamate + 2 an oxidized ferredoxin [iron-sulfur] cluster | cytosol | - | (Ecto_sp6_S_contig9_18243_1) or (Ecto_sp6_S_contig11_1392_1) | -
Beta-ketoglutaric-isocitric carboxylase | D-threo-isocitrate + NAD+ => 2-oxoglutarate + CO2 + NADH | cytosol | - | (Ecto_sp6_S_contig56_14204_1) or (Ecto_sp6_S_contig3_9047_1) | -
ATP:pyruvate,orthophosphate phosphotransferase | pyruvate + phosphate + ATP <=> H+ + phosphoenolpyruvate + AMP + diphosphate | cytosol | - | (Ecto_sp6_S_contig44_12284_1) or (Ecto_sp6_S_contig44_12284_1 and Ecto_sp6_S_contig92_18442_1) or (Ecto_sp6_S_contig92_18442_1) | -
phosphoenolpyruvate carboxylase | phosphoenolpyruvate + hydrogencarbonate => oxaloacetate + phosphate | cytosol | - | (Ecto_sp6_S_contig64_15309_1) or (Ecto_sp6_S_contig27_8229_1) | -
Citrate oxaloacetate-lyase ((pro-3S)-CH2COO- -> acetyl-CoA) | acetyl-CoA + H2O + oxaloacetate => citrate + CoA + H+ | cytosol | - | Ecto_sp6_S_contig78_16835_1 | -

Genes: Ecto_sp6_S_contig78_16835_1, Ecto_sp6_S_contig9_18243_1, Ecto_sp6_S_contig11_1392_1, Ecto_sp6_S_contig49_13071_1, Ecto_sp6_S_contig56_14204_1, Ecto_sp6_S_contig3_9047_1, Ecto_sp6_S_contig64_15309_1, Ecto_sp6_S_contig27_8229_1, Ecto_sp6_S_contig44_12284_1, Ecto_sp6_S_contig92_18442_1